Miscellaneous in Bifidobacterium animalis subsp lactis BS 01
Subsystem of AGORA2 Bifidobacterium animalis subsp lactis BS 01, a genome-scale metabolic model of Bifidobacterium animalis subsp lactis BS 01, version 2.01. It holds 12 reactions and 17 genes.

1. Alcohol Dehydrogenase (Methanol) (ALCD1), EC 1.1.1.244
   methanol + Nicotinamide adenine dinucleotide <-> formaldehyde + proton + Nicotinamide adenine dinucleotide - reduced  (cytosol)
   Genes: WP_004218260.1

2. Amide hydrolase (AMDH)
   Amide + Water <-> R total + Ammonium  (cytosol)
   Genes: FEM_RS04480 or WP_004217908.1

3. cyclic 2,3-diphosphoglycerate synthase (CSDPGS)
   2,3-bisphosphonato-D-glycerate(5-) + ATP + proton <-> ADP + Cyclic 2,3-bisphospho-D-glycerate + hydrogenphosphate  (cytosol)
   Genes: FEM_RS05120 or WP_015940193.1

4. D-Glyceraldehyde 3-phosphate phosphatase (GLYALDPP)
   L-arginine + Glyceraldehyde 3-phosphate <-> proton + L-N2-(2-Carboxyethyl)arginine + hydrogenphosphate  (cytosol)
   Genes: WP_004268315.1 or FEM_RS01430

5. Carboxylic Acid Dissociation (H2CO3D), EC 4.2.1.1
   Carbon dioxide + Water <-> proton + Bicarbonate  (cytosol)
   Genes: FEM_RS00495 or WP_012619617.1

6. Peptidylproline Cis-Trans-Isomerase (HMR_9492), EC 5.2.1.8
   Peptidylproline-(Omega=0) <-> Peptidylproline-(Omega=180)  (cytosol)
   Genes: WP_012619787.1 or WP_004217723.1

7. alcohol:NAD+ oxidoreductase (OHNADOR)
   2-Hydroxymethylnaphthalene + Nicotinamide adenine dinucleotide <-> 2-Naphthaldehyde + proton + Nicotinamide adenine dinucleotide - reduced  (cytosol)
   Genes: FEM_RS02095 or FEM_RS00830 or WP_014482678.1

8. alcohol:NAD+ oxidoreductase (OHOR)
   1-Hydroxymethylnaphthalene + Nicotinamide adenine dinucleotide <-> 1-Naphthaldehyde + proton + Nicotinamide adenine dinucleotide - reduced  (cytosol)
   Genes: WP_014482678.1 or FEM_RS00830 or FEM_RS02095

9. primary_alcohol:NAD+ oxidoreductase (POHNADOR)
   Primary alcohol + Nicotinamide adenine dinucleotide <-> Aldehyde + proton + Nicotinamide adenine dinucleotide - reduced  (cytosol)
   Genes: FEM_RS00830 or FEM_RS02095 or WP_014482678.1

10. [Acetyl-CoA carboxylase] phosphate phosphohydrolase (PPH)
   [Acetyl-CoA carboxylase] phosphate + Water <-> [Acetyl-CoA carboxylase] + proton + hydrogenphosphate  (cytosol)
   Genes: WP_004218347.1 or WP_004218195.1

11. Secondary_alcohol:NAD+ oxidoreductase (SOHOR)
   Secondary alcohol + Nicotinamide adenine dinucleotide <-> proton + Ketone + Nicotinamide adenine dinucleotide - reduced  (cytosol)
   Genes: WP_014482678.1 or FEM_RS00830 or FEM_RS02095

12. S-Adenosyl-L-methionine:tRNA-uridine 3-(3-amino-3-carboxypropyl)transferase (UACPT)
   tRNA-Uridine + S-Adenosyl-L-methionine <-> 5-Methylthioadenosine + 5 proton + tRNA 3-(3-amino-3-carboxypropyl)-uridine  (cytosol)
   Genes: FEM_RS05680

Genes: WP_004218260.1, FEM_RS04480, WP_004217908.1, FEM_RS05120, WP_015940193.1, WP_004268315.1, FEM_RS01430, FEM_RS00495, WP_012619617.1, WP_012619787.1, WP_004217723.1, FEM_RS02095, FEM_RS00830, WP_014482678.1, WP_004218347.1, WP_004218195.1, FEM_RS05680